# 2-Oxocarboxylic acid metabolism - Demequina capsici
KEGG pathway dcp01210
Organism: Demequina capsici (Prokaryotes > Bacteria > Actinomycetota > Demequina)
Projected from a reference pathway through KEGG orthologs, so not all of it need apply to this organism.
Class: Pathway map

2-Oxocarboxylic acids, also called 2-oxo acids and alpha-keto acids, are the most elementary set of metabolites that includes pyruvate (2-oxopropanoate), 2-oxobutanoate, oxaloacetate (2-oxosuccinate) and 2-oxoglutarate. This diagram illustrates the architecture of chain extension and modification reaction modules for 2-oxocarboxylic acids. The chain extension module RM001 is a tricarboxylic pathway where acetyl-CoA derived carbon is used to extend the chain length by one. The chain modification modules RM002 (including RM032) and RM033, together with a reductive amination step (RC00006 or RC00036), generate basic and branched-chain amino acids, respectively. The modification module RM030 is used in the biosynthesis of glucosinolates, a class of plant secondary metabolites, for conversion to oxime followed by addition of thio-glucose moiety. Furthermore, the chain extension from 2-oxoadipate to 2-oxosuberate is followed by coenzyme B biosynthesis in methonogenic archaea.

## Valine/isoleucine biosynthesis, pyruvate => valine / 2-oxobutanoate => isoleucine (module M00019, complete in this genome)
Step 1: Pyruvate => (S)-2-Acetolactate. (S)-2-Acetolactate + CO2 <=> 2 Pyruvate (R00226, EC 2.2.1.6). Catalysed by acetolactate synthase I/II/III large subunit: RN607_09825; acetolactate synthase I/III small subunit: ilvN (RN607_09820).
Step 2: (S)-2-Acetolactate <=> 3-Hydroxy-3-methyl-2-oxobutanoic acid (R05071, EC 1.1.1.86). Catalysed by ketol-acid reductoisomerase: ilvC (RN607_09815).
Step 3: 3-Hydroxy-3-methyl-2-oxobutanoic acid => (R)-2,3-Dihydroxy-3-methylbutanoate. (R)-2,3-Dihydroxy-3-methylbutanoate + NADP+ <=> 3-Hydroxy-3-methyl-2-oxobutanoic acid + NADPH + H+ (R04440, EC 1.1.1.86). Catalysed by ketol-acid reductoisomerase: ilvC.
Alternative to steps 2-3: (S)-2-Acetolactate => (R)-2,3-Dihydroxy-3-methylbutanoate. (R)-2,3-Dihydroxy-3-methylbutanoate + NADP+ <=> (S)-2-Acetolactate + NADPH + H+ (R04439, EC 1.1.1.86). Catalysed by ketol-acid reductoisomerase: ilvC.
Step 4: (R)-2,3-Dihydroxy-3-methylbutanoate => 3-Methyl-2-oxobutanoic acid. (R)-2,3-Dihydroxy-3-methylbutanoate <=> 3-Methyl-2-oxobutanoic acid + H2O (R04441, EC 4.2.1.9). Catalysed by dihydroxy-acid dehydratase: ilvD (RN607_09845).
Step 5: 3-Methyl-2-oxobutanoic acid <=> L-Valine. L-Valine + 2-Oxoglutarate <=> 3-Methyl-2-oxobutanoic acid + L-Glutamate (R01214, EC 2.6.1.42). Catalysed by branched-chain amino acid aminotransferase: RN607_06390, RN607_09630, RN607_09805.
Step 6: New starting compound: 2-Oxobutanoate => (S)-2-Aceto-2-hydroxybutanoate. Pyruvate + 2-Oxobutanoate <=> (S)-2-Aceto-2-hydroxybutanoate + CO2 (R08648, EC 2.2.1.6). Catalysed by acetolactate synthase I/II/III large subunit: RN607_09825; acetolactate synthase I/III small subunit: ilvN.
Step 7: (S)-2-Aceto-2-hydroxybutanoate <=> (R)-3-Hydroxy-3-methyl-2-oxopentanoate (R05069, EC 1.1.1.86). Catalysed by ketol-acid reductoisomerase: ilvC.
Step 8: (R)-3-Hydroxy-3-methyl-2-oxopentanoate => (R)-2,3-Dihydroxy-3-methylpentanoate. (R)-2,3-Dihydroxy-3-methylpentanoate + NADP+ <=> (R)-3-Hydroxy-3-methyl-2-oxopentanoate + NADPH + H+ (R05068, EC 1.1.1.86). Catalysed by ketol-acid reductoisomerase: ilvC.
Step 9: (R)-2,3-Dihydroxy-3-methylpentanoate => (S)-3-Methyl-2-oxopentanoic acid. (R)-2,3-Dihydroxy-3-methylpentanoate <=> (S)-3-Methyl-2-oxopentanoic acid + H2O (R05070, EC 4.2.1.9). Catalysed by dihydroxy-acid dehydratase: ilvD.
Step 10: (S)-3-Methyl-2-oxopentanoic acid <=> L-Isoleucine. L-Isoleucine + 2-Oxoglutarate <=> (S)-3-Methyl-2-oxopentanoic acid + L-Glutamate (R02199, EC 2.6.1.42). Catalysed by branched-chain amino acid aminotransferase: RN607_06390, RN607_09630, RN607_09805.

## Citrate cycle, first carbon oxidation, oxaloacetate => 2-oxoglutarate (module M00010, complete in this genome)
Step 1: Oxaloacetate + Acetyl-CoA => Citrate. Citrate + CoA <=> Acetyl-CoA + H2O + Oxaloacetate (R00351, EC 2.3.3.1). Catalysed by citrate synthase: RN607_03185.
Step 2: Citrate => Isocitrate. Citrate <=> cis-Aconitate + H2O (R01325, EC 4.2.1.3). Catalysed by aconitate hydratase A / 2-methylisocitrate dehydratase: acnA (RN607_06270). Then: Isocitrate <=> cis-Aconitate + H2O (R01900, EC 4.2.1.3). Catalysed by aconitate hydratase A / 2-methylisocitrate dehydratase: acnA. Alternatively: Citrate <=> Isocitrate (R01324, EC 4.2.1.3). Catalysed by aconitate hydratase A / 2-methylisocitrate dehydratase: acnA.
Step 3: Isocitrate => 2-Oxoglutarate. Isocitrate + NADP+ <=> Oxalosuccinate + NADPH + H+ (R01899, EC 1.1.1.42). Catalysed by isocitrate dehydrogenase: RN607_11365. Then: Oxalosuccinate <=> 2-Oxoglutarate + CO2 (R00268, EC 1.1.1.42). Catalysed by isocitrate dehydrogenase: RN607_11365. Alternatively: Isocitrate + NADP+ <=> 2-Oxoglutarate + CO2 + NADPH + H+ (R00267, EC 1.1.1.42). Catalysed by isocitrate dehydrogenase: RN607_11365.

## Ornithine biosynthesis, glutamate => ornithine (module M00028, complete in this genome)
Step 1: L-Glutamate => N-Acetyl-L-glutamate. Acetyl-CoA + L-Glutamate <=> CoA + N-Acetyl-L-glutamate (R00259, EC 2.3.1.1). Catalysed by glutamate N-acetyltransferase / amino-acid N-acetyltransferase: argJ (RN607_08020).
Step 2: N-Acetyl-L-glutamate => N-Acetyl-L-glutamate 5-phosphate. ATP + N-Acetyl-L-glutamate <=> ADP + N-Acetyl-L-glutamate 5-phosphate (R02649, EC 2.7.2.8). Catalysed by acetylglutamate kinase: argB (RN607_08015).
Step 3: N-Acetyl-L-glutamate 5-phosphate => N-Acetyl-L-glutamate 5-semialdehyde. N-Acetyl-L-glutamate 5-semialdehyde + Orthophosphate + NADP+ <=> N-Acetyl-L-glutamate 5-phosphate + NADPH + H+ (R03443, EC 1.2.1.38). Catalysed by N-acetyl-gamma-glutamyl-phosphate reductase: argC (RN607_08025).
Step 4: N-Acetyl-L-glutamate 5-semialdehyde => N-Acetylornithine. N-Acetylornithine + 2-Oxoglutarate <=> N-Acetyl-L-glutamate 5-semialdehyde + L-Glutamate (R02283, EC 2.6.1.11). Catalysed by acetylornithine/N-succinyldiaminopimelate aminotransferase: RN607_08010.
Step 5: N-Acetylornithine => L-Ornithine. N-Acetylornithine + H2O <=> Acetate + L-Ornithine (R00669, EC 3.5.1.16). Catalysed by acetylornithine deacetylase: RN607_11950. Alternatively: N-Acetylornithine + L-Glutamate <=> L-Ornithine + N-Acetyl-L-glutamate (R02282, EC 2.3.1.35). Catalysed by glutamate N-acetyltransferase / amino-acid N-acetyltransferase: argJ.

## Leucine biosynthesis, 2-oxoisovalerate => 2-oxoisocaproate (module M00432, complete in this genome)
Step 1: 3-Methyl-2-oxobutanoic acid + Acetyl-CoA => alpha-Isopropylmalate. alpha-Isopropylmalate + CoA <=> Acetyl-CoA + 3-Methyl-2-oxobutanoic acid + H2O (R01213, EC 2.3.3.13). Catalysed by 2-isopropylmalate synthase: cimA (RN607_04225), leuA (RN607_05065).
Step 2: alpha-Isopropylmalate => (2R,3S)-3-Isopropylmalate. alpha-Isopropylmalate <=> 2-Isopropylmaleate + H2O (R03968, EC 4.2.1.33). Catalysed by 3-isopropylmalate/(R)-2-methylmalate dehydratase large subunit: leuC (RN607_04380); 3-isopropylmalate/(R)-2-methylmalate dehydratase small subunit: leuD (RN607_04385). Then: (2R,3S)-3-Isopropylmalate <=> 2-Isopropylmaleate + H2O (R04001, EC 4.2.1.33). Catalysed by 3-isopropylmalate/(R)-2-methylmalate dehydratase large subunit: leuC; 3-isopropylmalate/(R)-2-methylmalate dehydratase small subunit: leuD.
Step 3: (2R,3S)-3-Isopropylmalate => 4-Methyl-2-oxopentanoate. (2R,3S)-3-Isopropylmalate + NAD+ <=> (2S)-2-Isopropyl-3-oxosuccinate + NADH + H+ (R04426, EC 1.1.1.85). Catalysed by 3-isopropylmalate dehydrogenase: RN607_09810. Then: 4-Methyl-2-oxopentanoate + CO2 <=> (2S)-2-Isopropyl-3-oxosuccinate (R01652). Non-enzymatic.

## Isoleucine biosynthesis, pyruvate => 2-oxobutanoate (module M00535, partly present)
Step 1: Pyruvate => (R)-2-Methylmalate. Reaction R07399. No gene is listed for this step.
Step 2: (R)-2-Methylmalate => 2-Methylmaleate. (R)-2-Methylmalate <=> 2-Methylmaleate + H2O (R03896, EC 4.2.1.35). Catalysed by 3-isopropylmalate/(R)-2-methylmalate dehydratase large subunit: leuC; 3-isopropylmalate/(R)-2-methylmalate dehydratase small subunit: leuD.
Step 3: 2-Methylmaleate => D-erythro-3-Methylmalate. 2-Methylmaleate + H2O <=> D-erythro-3-Methylmalate (R03898, EC 4.2.1.35). Catalysed by 3-isopropylmalate/(R)-2-methylmalate dehydratase large subunit: leuC; 3-isopropylmalate/(R)-2-methylmalate dehydratase small subunit: leuD.
Step 4: D-erythro-3-Methylmalate => 2-Oxobutanoate. 2-Oxobutanoate + CO2 + NADH + H+ <=> D-erythro-3-Methylmalate + NAD+ (R00994, EC 1.1.1.85). Catalysed by 3-isopropylmalate dehydrogenase: RN607_09810.

## Further reactions
L-Aspartate => 4-Phospho-L-aspartate. ATP + L-Aspartate <=> ADP + 4-Phospho-L-aspartate (R00480, EC 2.7.2.4). Catalysed by aspartate kinase: RN607_12965.
4-Phospho-L-aspartate => L-Aspartate 4-semialdehyde. L-Aspartate 4-semialdehyde + Orthophosphate + NADP+ <=> 4-Phospho-L-aspartate + NADPH + H+ (R02291, EC 1.2.1.11). Catalysed by aspartate-semialdehyde dehydrogenase: RN607_12970.
Links 2-Oxoglutarate + L-Phenylalanine and L-Glutamate + Phenylpyruvate. L-Phenylalanine + 2-Oxoglutarate <=> Phenylpyruvate + L-Glutamate (R00694, EC 2.6.1.1). Catalysed by aspartate aminotransferase: RN607_01350, RN607_12100, RN607_14200; aspartate aminotransferase: RN607_07145.
Links 2-Oxoglutarate + L-Tyrosine and L-Glutamate + 3-(4-Hydroxyphenyl)pyruvate. L-Tyrosine + 2-Oxoglutarate <=> 3-(4-Hydroxyphenyl)pyruvate + L-Glutamate (R00734, EC 2.6.1.1). Catalysed by aspartate aminotransferase: RN607_01350, RN607_12100, RN607_14200; aspartate aminotransferase: RN607_07145.
2-Oxoglutarate => Succinyl-CoA. 2-Oxoglutarate + CoA + NAD+ <=> Succinyl-CoA + CO2 + NADH + H+ (R08549, EC 1.2.1.105). Catalysed by dihydrolipoyl dehydrogenase: lpdA (RN607_05990); multifunctional 2-oxoglutarate metabolism enzyme: RN607_10835.
2-Oxoadipate => Glutaryl-CoA. 2-Oxoadipate + CoA + NAD+ <=> Glutaryl-CoA + CO2 + NADH + H+ (R01933, EC 1.2.1.-). Catalysed by dihydrolipoyl dehydrogenase: lpdA.
2-Oxoadipate <=> L-2-Aminoadipate. L-2-Aminoadipate + 2-Oxoglutarate <=> 2-Oxoadipate + L-Glutamate (R01939, EC 2.6.1.39). Catalysed by 2-aminoadipate transaminase: RN607_14065.
Pyruvate => Acetyl-CoA. Pyruvate + CoA + NAD+ <=> Acetyl-CoA + CO2 + NADH + H+ (R00209, EC 1.2.1.104). Catalysed by pyruvate dehydrogenase E1 component: aceE (RN607_05365); dihydrolipoyl dehydrogenase: lpdA; pyruvate dehydrogenase E2 component (dihydrolipoyllysine-residue acetyltransferase): sucB (RN607_05985).
Pyruvate => Acetyl-CoA. 2 Reduced ferredoxin + Acetyl-CoA + CO2 + 2 H+ <=> 2 Oxidized ferredoxin + Pyruvate + CoA (R01196, EC 1.2.7.1). Catalysed by pyruvate ferredoxin oxidoreductase alpha subunit: RN607_07090; pyruvate ferredoxin oxidoreductase beta subunit: RN607_07095; pyruvate ferredoxin oxidoreductase gamma subunit: RN607_07085.
3-Methyl-2-oxobutanoic acid => 2-Methylpropanoyl-CoA. 3-Methyl-2-oxobutanoic acid + CoA + NAD+ <=> 2-Methylpropanoyl-CoA + CO2 + NADH + H+ (R01210, EC 1.2.1.25). Catalysed by 2-oxoisovalerate dehydrogenase E1 component subunit alpha: pdhA (RN607_13380); 2-oxoisovalerate dehydrogenase E1 component subunit beta: RN607_13375; dihydrolipoyl dehydrogenase: lpdA; 2-oxoisovalerate dehydrogenase E2 component (dihydrolipoyl transacylase): RN607_13370.
2-Oxobutanoate => Propanoyl-CoA. 2 Oxidized ferredoxin + 2-Oxobutanoate + CoA <=> 2 Reduced ferredoxin + Propanoyl-CoA + CO2 + 2 H+ (R01199, EC 1.2.7.1). Catalysed by pyruvate ferredoxin oxidoreductase alpha subunit: RN607_07090; pyruvate ferredoxin oxidoreductase beta subunit: RN607_07095; pyruvate ferredoxin oxidoreductase gamma subunit: RN607_07085.
2-Oxobutanoate <=> (S)-2-Aminobutanoate. (S)-2-Aminobutanoate + 2-Oxoglutarate <=> 2-Oxobutanoate + L-Glutamate (R10991, EC 2.6.1.42). Catalysed by branched-chain amino acid aminotransferase: RN607_06390, RN607_09630, RN607_09805.
(S)-3-Methyl-2-oxopentanoic acid => (S)-2-Methylbutanoyl-CoA. (S)-3-Methyl-2-oxopentanoic acid + CoA + NAD+ <=> (S)-2-Methylbutanoyl-CoA + CO2 + NADH + H+ (R03171, EC 1.2.1.25). Catalysed by 2-oxoisovalerate dehydrogenase E1 component subunit alpha: pdhA; 2-oxoisovalerate dehydrogenase E1 component subunit beta: RN607_13375; dihydrolipoyl dehydrogenase: lpdA; 2-oxoisovalerate dehydrogenase E2 component (dihydrolipoyl transacylase): RN607_13370.
Oxaloacetate <=> L-Aspartate. L-Aspartate + 2-Oxoglutarate <=> Oxaloacetate + L-Glutamate (R00355, EC 2.6.1.1). Catalysed by aspartate aminotransferase: RN607_01350, RN607_12100, RN607_14200; aspartate aminotransferase: RN607_07145.
alpha-Isopropylmalate => (2R,3S)-3-Isopropylmalate. (2R,3S)-3-Isopropylmalate <=> alpha-Isopropylmalate (R10170, EC 4.2.1.33). Catalysed by 3-isopropylmalate/(R)-2-methylmalate dehydratase large subunit: leuC; 3-isopropylmalate/(R)-2-methylmalate dehydratase small subunit: leuD.
(2R,3S)-3-Isopropylmalate => 4-Methyl-2-oxopentanoate. (2R,3S)-3-Isopropylmalate + NAD+ <=> 4-Methyl-2-oxopentanoate + CO2 + NADH + H+ (R10052, EC 1.1.1.85). Catalysed by 3-isopropylmalate dehydrogenase: RN607_09810.
4-Methyl-2-oxopentanoate <=> L-Leucine. L-Leucine + 2-Oxoglutarate <=> 4-Methyl-2-oxopentanoate + L-Glutamate (R01090, EC 2.6.1.42). Catalysed by branched-chain amino acid aminotransferase: RN607_06390, RN607_09630, RN607_09805.
4-Methyl-2-oxopentanoate => 3-Methylbutanoyl-CoA. 4-Methyl-2-oxopentanoate + CoA + NAD+ <=> 3-Methylbutanoyl-CoA + CO2 + NADH + H+ (R01651, EC 1.2.1.25). Catalysed by 2-oxoisovalerate dehydrogenase E1 component subunit alpha: pdhA; 2-oxoisovalerate dehydrogenase E1 component subunit beta: RN607_13375; dihydrolipoyl dehydrogenase: lpdA; 2-oxoisovalerate dehydrogenase E2 component (dihydrolipoyl transacylase): RN607_13370.
L-Alanine <=> Pyruvate. L-Alanine + Glyoxylate <=> Pyruvate + Glycine (R00369, EC 2.6.1.-). Catalysed by 2-aminoadipate transaminase: RN607_14065.
2-(2'-Methylthio)ethylmalic acid <=> 3-(2'-Methylthio)ethylmalic acid (R08620, EC 4.2.1.170). Catalysed by 3-isopropylmalate/(R)-2-methylmalate dehydratase large subunit: leuC.
Links 2-Oxo-5-methylthiopentanoic acid and Homomethionine. 2-Oxo-5-methylthiopentanoic acid + L-Amino acid <=> Homomethionine + 2-Oxo acid (R08622, EC 2.6.1.-). Catalysed by branched-chain amino acid aminotransferase: RN607_06390, RN607_09630, RN607_09805.
2-(3'-Methylthio)propylmalic acid <=> 3-(3'-Methylthio)propylmalic acid (R08624, EC 4.2.1.170). Catalysed by 3-isopropylmalate/(R)-2-methylmalate dehydratase large subunit: leuC.
Links 2-Oxo-6-methylthiohexanoic acid and Dihomomethionine. 2-Oxo-6-methylthiohexanoic acid + L-Amino acid <=> Dihomomethionine + 2-Oxo acid (R08626, EC 2.6.1.-). Catalysed by branched-chain amino acid aminotransferase: RN607_06390, RN607_09630, RN607_09805.
2-(4'-Methylthio)butylmalic acid <=> 3-(4'-Methylthio)butylmalic acid (R08628, EC 4.2.1.170). Catalysed by 3-isopropylmalate/(R)-2-methylmalate dehydratase large subunit: leuC.
2-(5'-Methylthio)pentylmalic acid <=> 3-(5'-Methylthio)pentylmalic acid (R08634, EC 4.2.1.170). Catalysed by 3-isopropylmalate/(R)-2-methylmalate dehydratase large subunit: leuC.
2-(6'-Methylthio)hexylmalic acid <=> 3-(6'-Methylthio)hexylmalic acid (R08641, EC 4.2.1.170). Catalysed by 3-isopropylmalate/(R)-2-methylmalate dehydratase large subunit: leuC.
2-(7'-Methylthio)heptylmalic acid <=> 3-(7'-Methylthio)heptylmalic acid (R08645, EC 4.2.1.170). Catalysed by 3-isopropylmalate/(R)-2-methylmalate dehydratase large subunit: leuC.

## Modules complete in this genome
Valine/isoleucine biosynthesis, pyruvate => valine / 2-oxobutanoate => isoleucine (M00019)
Ornithine biosynthesis, glutamate => ornithine (M00028)
Citrate cycle, first carbon oxidation, oxaloacetate => 2-oxoglutarate (M00010)
Citrate cycle, second carbon oxidation, 2-oxoglutarate => oxaloacetate (M00011)
Leucine biosynthesis, 2-oxoisovalerate => 2-oxoisocaproate (M00432)
Pyruvate oxidation, pyruvate => acetyl-CoA (M00307)
